Glycolysis / Gluconeogenesis - Rhizobium etli bv. mimosae IE4771
KEGG pathway rei00010
Organism: Rhizobium etli bv. mimosae IE4771 (Prokaryotes > Bacteria > Alphaproteobacteria > Rhizobium)
Derived from the reference map by orthology, which does not show that the pathway is active here.
Class: Metabolism > Carbohydrate metabolism

Glycolysis is the process of converting glucose into pyruvate and generating small amounts of ATP (energy) and NADH (reducing power). It is a central pathway that produces important precursor metabolites: six-carbon compounds of glucose-6P and fructose-6P and three-carbon compounds of glycerone-P, glyceraldehyde-3P, glycerate-3P, phosphoenolpyruvate, and pyruvate. Acetyl-CoA, another important precursor metabolite, is produced by oxidative decarboxylation of pyruvate. When the enzyme genes of this pathway are examined in completely sequenced genomes, the reaction steps of three-carbon compounds from glycerone-P to pyruvate form a conserved core module, which is found in almost all organisms and which sometimes contains operon structures in bacterial genomes. Gluconeogenesis is a synthesis pathway of glucose from noncarbohydrate precursors. It is essentially a reversal of glycolysis with minor variations of alternative paths.

Gluconeogenesis, oxaloacetate => fructose-6P (module M00003, complete in this genome):
(1) Oxaloacetate => Phosphoenolpyruvate. ATP + Oxaloacetate <=> ADP + Phosphoenolpyruvate + CO2 (R00341, EC 4.1.1.49). Catalysed by phosphoenolpyruvate carboxykinase (ATP): pckA (IE4771_CH00037).
(2) Phosphoenolpyruvate <=> 2-Phospho-D-glycerate. 2-Phospho-D-glycerate <=> Phosphoenolpyruvate + H2O (R00658, EC 4.2.1.11). Catalysed by enolase 1/2/3: eno-1 (IE4771_CH02063), eno-2 (IE4771_CH02346).
(3) 2-Phospho-D-glycerate <=> 3-Phospho-D-glycerate (R01518, EC 5.4.2.11). Catalysed by 2,3-bisphosphoglycerate-dependent phosphoglycerate mutase: IE4771_CH02483, gpmA (IE4771_CH00189).
(4) 3-Phospho-D-glycerate <=> 3-Phospho-D-glyceroyl phosphate. ATP + 3-Phospho-D-glycerate <=> ADP + 3-Phospho-D-glyceroyl phosphate (R01512, EC 2.7.2.3). Catalysed by phosphoglycerate kinase: pgk (IE4771_CH03795).
(5) 3-Phospho-D-glyceroyl phosphate <=> D-Glyceraldehyde 3-phosphate. D-Glyceraldehyde 3-phosphate + Orthophosphate + NAD+ <=> 3-Phospho-D-glyceroyl phosphate + NADH + H+ (R01061, EC 1.2.1.12). Catalysed by glyceraldehyde 3-phosphate dehydrogenase (phosphorylating): gap (IE4771_CH03791).
(6) D-Glyceraldehyde 3-phosphate <=> Glycerone phosphate (R01015, EC 5.3.1.1). Catalysed by triosephosphate isomerase (TIM): tpiA-1 (IE4771_CH02289).
(7) Glycerone phosphate + D-Glyceraldehyde 3-phosphate <=> D-Fructose 1,6-bisphosphate. D-Fructose 1,6-bisphosphate <=> Glycerone phosphate + D-Glyceraldehyde 3-phosphate (R01068, EC 4.1.2.13). Catalysed by fructose-bisphosphate aldolase, class I: IE4771_CH03796; fructose-bisphosphate aldolase, class II: cbbA (IE4771_PA00087).
(8) D-Fructose 1,6-bisphosphate => D-Fructose 6-phosphate. D-Fructose 1,6-bisphosphate + H2O <=> D-Fructose 6-phosphate + Orthophosphate (R00762, EC 3.1.3.11). Catalysed by fructose-1,6-bisphosphatase I: fbp (IE4771_PA00086).

Pyruvate oxidation, pyruvate => acetyl-CoA (module M00307, complete in this genome):
(1) Pyruvate + Thiamin diphosphate => 2-(alpha-Hydroxyethyl)thiamine diphosphate. Pyruvate + Thiamin diphosphate <=> 2-(alpha-Hydroxyethyl)thiamine diphosphate + CO2 (R00014, EC 1.2.4.1). Catalysed by pyruvate dehydrogenase E1 component subunit alpha: pdhA (IE4771_CH02065); pyruvate dehydrogenase E1 component subunit beta: pdhB (IE4771_CH02066).
(2) 2-(alpha-Hydroxyethyl)thiamine diphosphate + Enzyme N6-(lipoyl)lysine <=> [Dihydrolipoyllysine-residue acetyltransferase] S-acetyldihydrolipoyllysine + Thiamin diphosphate (R03270, EC 1.2.4.1). Catalysed by pyruvate dehydrogenase E1 component subunit alpha: pdhA; pyruvate dehydrogenase E1 component subunit beta: pdhB.
(3) [Dihydrolipoyllysine-residue acetyltransferase] S-acetyldihydrolipoyllysine <=> Acetyl-CoA + Enzyme N6-(dihydrolipoyl)lysine. Acetyl-CoA + Enzyme N6-(dihydrolipoyl)lysine <=> CoA + [Dihydrolipoyllysine-residue acetyltransferase] S-acetyldihydrolipoyllysine (R02569, EC 2.3.1.12). Catalysed by pyruvate dehydrogenase E2 component (dihydrolipoyllysine-residue acetyltransferase): pdhC (IE4771_CH02067).
- Alternative to steps 1-3: Pyruvate => Acetyl-CoA. Pyruvate + CoA + NAD+ <=> Acetyl-CoA + CO2 + NADH + H+ (R00209, EC 1.2.1.104). Catalysed by pyruvate dehydrogenase E1 component subunit alpha: pdhA; pyruvate dehydrogenase E1 component subunit beta: pdhB; dihydrolipoyl dehydrogenase: IE4771_CH04207, lpdA (IE4771_CH02070), lpdV (IE4771_PE00073); pyruvate dehydrogenase E2 component (dihydrolipoyllysine-residue acetyltransferase): pdhC.
(4) Enzyme N6-(dihydrolipoyl)lysine <=> Enzyme N6-(lipoyl)lysine. Enzyme N6-(dihydrolipoyl)lysine + NAD+ <=> Enzyme N6-(lipoyl)lysine + NADH + H+ (R07618, EC 1.8.1.4). Catalysed by dihydrolipoyl dehydrogenase: IE4771_CH04207, lpdA, lpdV.

Glycolysis (Embden-Meyerhof pathway), glucose => pyruvate (module M00001, partly present):
(1) alpha-D-Glucose => alpha-D-Glucose 6-phosphate. ATP + alpha-D-Glucose <=> ADP + alpha-D-Glucose 6-phosphate (R01786, EC 2.7.1.2). Catalysed by glucokinase: glk (IE4771_CH00192); glucokinase: IE4771_CH02330.
(2) alpha-D-Glucose 6-phosphate <=> D-Fructose 6-phosphate (R13199, EC 5.3.1.9). Catalysed by glucose-6-phosphate isomerase: pgi (IE4771_CH00520).
(3) D-Fructose 6-phosphate => D-Fructose 1,6-bisphosphate. Reaction R00756 or R05805. No gene is listed for this step.
(4) D-Fructose 1,6-bisphosphate <=> Glycerone phosphate + D-Glyceraldehyde 3-phosphate. Reaction R01068 (IE4771_CH03796, cbbA), as in step 7 of module M00003.
(5) Glycerone phosphate <=> D-Glyceraldehyde 3-phosphate. Reaction R01015 (tpiA-1), as in step 6 of module M00003.
(6) D-Glyceraldehyde 3-phosphate <=> 3-Phospho-D-glyceroyl phosphate. Reaction R01061 (gap), as in step 5 of module M00003.
(7) 3-Phospho-D-glyceroyl phosphate <=> 3-Phospho-D-glycerate. Reaction R01512 (pgk), as in step 4 of module M00003.
(8) 3-Phospho-D-glycerate <=> 2-Phospho-D-glycerate. Reaction R01518 (IE4771_CH02483, gpmA), as in step 3 of module M00003.
(9) 2-Phospho-D-glycerate <=> Phosphoenolpyruvate. Reaction R00658 (eno-1, eno-2), as in step 2 of module M00003.
(10) Phosphoenolpyruvate => Pyruvate. ATP + Pyruvate <=> ADP + Phosphoenolpyruvate (R00200, EC 2.7.1.40). Catalysed by pyruvate kinase: IE4771_CH03854.

Further reactions:
- alpha-D-Glucose <=> beta-D-Glucose (R01602, EC 5.1.3.3). Catalysed by aldose 1-epimerase: galM (IE4771_CH04370), IE4771_CH04020.
- beta-D-Glucose => beta-D-Glucose 6-phosphate. ATP + beta-D-Glucose <=> ADP + beta-D-Glucose 6-phosphate (R01600, EC 2.7.1.2). Catalysed by glucokinase: glk; glucokinase: IE4771_CH02330.
- alpha-D-Glucose 6-phosphate <=> beta-D-Glucose 6-phosphate (R02739, EC 5.3.1.9). Catalysed by glucose-6-phosphate isomerase: pgi.
- alpha-D-Glucose 6-phosphate <=> beta-D-Fructose 6-phosphate (R02740, EC 5.3.1.9). Catalysed by glucose-6-phosphate isomerase: pgi.
- D-Fructose 6-phosphate <=> D-Fructose 1,6-bisphosphate. Diphosphate + D-Fructose 6-phosphate <=> Orthophosphate + D-Fructose 1,6-bisphosphate (R00764, EC 2.7.1.90). Catalysed by diphosphate-dependent phosphofructokinase: IE4771_CH03126.
- Pyruvate <=> Phosphoenolpyruvate. ATP + Pyruvate + Orthophosphate <=> AMP + Phosphoenolpyruvate + Diphosphate (R00206, EC 2.7.9.1). Catalysed by pyruvate, orthophosphate dikinase: ppdK (IE4771_CH01055).
- Acetate => Acetyl-CoA. ATP + Acetate + CoA <=> AMP + Diphosphate + Acetyl-CoA (R00235, EC 6.2.1.1). Catalysed by acetyl-CoA synthetase: acsA-2 (IE4771_PD00582), acsA-1 (IE4771_CH04447), IE4771_CH04087.
- Acetaldehyde <=> Acetate. Acetaldehyde + NAD+ + H2O <=> Acetate + NADH + H+ (R00710, EC 1.2.1.3). Catalysed by aldehyde dehydrogenase (NAD+): IE4771_PD00350, IE4771_PD00611.
- Acetaldehyde <=> Acetate. Acetaldehyde + NADP+ + H2O <=> Acetate + NADPH + H+ (R00711, EC 1.2.1.-). Catalysed by aldehyde dehydrogenase: IE4771_CH04051.
- Ethanol <=> Acetaldehyde. Ethanol + NADP+ <=> Acetaldehyde + NADPH + H+ (R00746, EC 1.1.1.2). Catalysed by alcohol dehydrogenase (NADP+): adhC (IE4771_CH02922).
- Ethanol <=> Acetaldehyde. Ethanol + NAD+ <=> Acetaldehyde + NADH + H+ (R00754, EC 1.1.1.1). Catalysed by alcohol dehydrogenase: adhA (IE4771_CH02086), IE4771_CH01262; S-(hydroxymethyl)glutathione dehydrogenase / alcohol dehydrogenase: adhI-2 (IE4771_PD00412), adhI-1 (IE4771_CH02367).
- D-Glucose 1-phosphate <=> alpha-D-Glucose 6-phosphate (R00959, EC 5.4.2.2). Catalysed by phosphoglucomutase: pgm (IE4771_CH03914).

Compounds on the reference map, across all species:
Pyruvate; Acetyl-CoA; D-Glucose; Acetate; Oxaloacetate; Thiamin diphosphate; Phosphoenolpyruvate; Acetaldehyde; D-Fructose 6-phosphate; D-Glucose 1-phosphate; Glycerone phosphate; D-Glyceraldehyde 3-phosphate; (S)-Lactate; 3-Phospho-D-glycerate; beta-D-Glucose; 3-Phospho-D-glyceroyl phosphate; alpha-D-Glucose; D-Fructose 1,6-bisphosphate; Ethanol; 2-Phospho-D-glycerate; alpha-D-Glucose 6-phosphate; 2,3-Bisphospho-D-glycerate; beta-D-Glucose 6-phosphate; Salicin; 2-(alpha-Hydroxyethyl)thiamine diphosphate; Arbutin; Arbutin 6-phosphate; Salicin 6-phosphate; Enzyme N6-(lipoyl)lysine; Enzyme N6-(dihydrolipoyl)lysine; [Dihydrolipoyllysine-residue acetyltransferase] S-acetyldihydrolipoyllysine

Modules complete in this genome:
- Glycolysis, core module involving three-carbon compounds (M00002)
- Gluconeogenesis, oxaloacetate => fructose-6P (M00003)
- Pyruvate oxidation, pyruvate => acetyl-CoA (M00307)

Related pathways:
- Citrate cycle (TCA cycle); Pentose phosphate pathway; Starch and sucrose metabolism; Pyruvate metabolism; Propanoate metabolism; Carbon fixation by Calvin cycle
